# Sulfur relay system - Virgibacillus sp. SK37
KEGG pathway vir04122
Organism: Virgibacillus sp. SK37 (Prokaryotes > Bacteria > Bacilli > Virgibacillus)
The steps and any description are KEGG's general ones. This genome's genes are matched to them by orthology.
Class: Genetic Information Processing > Folding, sorting and degradation

Ubiquitin and ubiquitin-like proteins (Ubls) are signalling messengers that control many cellular functions, such as cell proliferation, apoptosis, and DNA repair. It is suggested that Ub-protein modification evolved from prokaryotic sulfurtransfer systems. Molybdenum cofactor (Moco) and thiamin are sulfur-containing cofactors whose biosynthesis includes a key sulfur transfer step that uses unique sulfur carrier proteins, MoaD and ThiS. Ubiquitin, MoaD, and ThiS are all structurally related proteins whose C-termini are activated through adenylation by homologous E1-like enzymes. s2T biosynthesis may share similar chemistry with Moco and thiamin synthesis. In Saccharomyces cerevisiae, Urm1 and Uba4 function as part of a ubl protein conjugation system, though they have sequence homology to bacterial sulfur-transfer enzymes and the ability to function in sulfur transfer.

## Interactions and regulation (reference wiring, genes placed by orthology)
Key: -> activation, -| inhibition, => induced expression, =| repressed expression, --- binding, -+- dissociation, ..> indirect effect, -/- lost interaction, ... state change.
X953_08495 [iscS]/X953_09365 [iscS] -> X953_02510 [TST]
X953_08495 [iscS]/X953_09365 [iscS] -> X953_18570 [tusA]
X953_05450 [moaD] --- X953_09855 [moeB]
X953_05450 [moaD] -> X953_05445 [MOCS2B]
X953_08495 [iscS]/X953_09365 [iscS] -> X953_09855 [moeB]
X953_08495 [iscS]/X953_09365 [iscS] -> X953_08500 [thiI]
X953_08500 [thiI] --- X953_15605 [thiF]
X953_15615 [thiS] -> X953_15605 [thiF]

## Genes
X953_08495: aminotransferase V [K04487; EC 2.8.1.7]
X953_09365: cysteine desulfurase [K04487; EC 2.8.1.7]
X953_02510: 3-mercaptopyruvate sulfurtransferase [K01011; EC 2.8.1.1, 2.8.1.2]
X953_18570: hypothetical protein [K04085; EC 2.8.1.-]
X953_09370: thiouridylase [K00566; EC 2.8.1.13]
X953_05445: molybdenum cofactor biosynthesis protein MoaE [K03635; EC 2.8.1.12]
X953_12855: molybdenum cofactor biosynthesis protein A [K03639; EC 4.1.99.22]
X953_05450: molybdenum cofactor biosynthesis protein MoaD [K03636]
X953_09855: thiamine biosynthesis protein ThiF [K21029; EC 2.7.7.80]
X953_03195: molybdenum cofactor biosynthesis protein C [K03637; EC 4.6.1.17]
X953_08545: molybdenum cofactor biosynthesis protein B [K03638; EC 2.7.7.75]
X953_08500: thiamine biosynthesis protein ThiI [K03151; EC 2.8.1.4]
X953_15615: sulfur carrier protein ThiS [K03154]
X953_15605: thiamine/molybdopterin biosynthesis protein MoeB [K03148; EC 2.7.7.73]
